A KEGG organism pathway
Organism: Corynebacterium atrinae (Prokaryotes > Bacteria > Actinomycetota > Corynebacterium) (part 4 of 6)
The steps and any description are KEGG's general ones. This genome's genes are matched to them by orthology.

## Reaction sequence 54
(6) 1-alpha-D-[(1->4)-alpha-D-Glucosyl](n-1)-alpha-D-glucopyranoside <=> alpha,alpha-Trehalose. 1-alpha-D-[(1->4)-alpha-D-Glucosyl](n-1)-alpha-D-glucopyranoside + H2O <=> alpha,alpha-Trehalose + Maltodextrin (R11256, EC 3.2.1.141). Catalysed by maltooligosyltrehalose trehalohydrolase: treZ (CATRI_08570).

## Reaction sequence 55 (genes listed for only part of it)
(1) Phenylacetic acid <=> Phenylacetyl-CoA. ATP + Phenylacetic acid + CoA <=> AMP + Diphosphate + Phenylacetyl-CoA (R02539, EC 6.2.1.30). Catalysed by phenylacetate-CoA ligase: paaK (CATRI_12845).
(2) Phenylacetyl-CoA <=> 2-(1,2-Epoxy-1,2-dihydrophenyl)acetyl-CoA. Phenylacetyl-CoA + Oxygen + NADPH + H+ <=> 2-(1,2-Epoxy-1,2-dihydrophenyl)acetyl-CoA + H2O + NADP+ (R09838, EC 1.14.13.149). Catalysed by ring-1,2-phenylacetyl-CoA epoxidase subunit PaaA: paaA (CATRI_12860); ring-1,2-phenylacetyl-CoA epoxidase subunit PaaB: paaB (CATRI_12865); ring-1,2-phenylacetyl-CoA epoxidase subunit PaaC: paaC (CATRI_12870); ring-1,2-phenylacetyl-CoA epoxidase subunit PaaD: paaD (CATRI_12875); ring-1,2-phenylacetyl-CoA epoxidase subunit PaaE: paaE (CATRI_12880).
(3) 2-(1,2-Epoxy-1,2-dihydrophenyl)acetyl-CoA <=> 2-Oxepin-2(3H)-ylideneacetyl-CoA. Reaction R09837. No gene is listed for this step.
(4) 2-Oxepin-2(3H)-ylideneacetyl-CoA <=> 3-Oxo-5,6-dehydrosuberyl-CoA semialdehyde. 2-Oxepin-2(3H)-ylideneacetyl-CoA + H2O <=> 3-Oxo-5,6-dehydrosuberyl-CoA semialdehyde (R09836, EC 3.3.2.12). Catalysed by oxepin-CoA hydrolase / 3-oxo-5,6-dehydrosuberyl-CoA semialdehyde dehydrogenase: paaZ (CATRI_12910).
(5) 3-Oxo-5,6-dehydrosuberyl-CoA semialdehyde <=> 3-Oxo-5,6-dehydrosuberyl-CoA. 3-Oxo-5,6-dehydrosuberyl-CoA semialdehyde + NADP+ + H2O <=> 3-Oxo-5,6-dehydrosuberyl-CoA + NADPH + H+ (R09820, EC 1.2.1.91). Catalysed by oxepin-CoA hydrolase / 3-oxo-5,6-dehydrosuberyl-CoA semialdehyde dehydrogenase: paaZ.
(6) 3-Oxo-5,6-dehydrosuberyl-CoA <=> 5-Carboxy-2-pentenoyl-CoA. Reaction R09839. No gene is listed for this step.
(7) 5-Carboxy-2-pentenoyl-CoA <=> (3S)-3-Hydroxyadipyl-CoA. Reaction R06942. No gene is listed for this step.
(8) (3S)-3-Hydroxyadipyl-CoA <=> 3-Oxoadipyl-CoA. (3S)-3-Hydroxyadipyl-CoA + NAD+ <=> 3-Oxoadipyl-CoA + NADH + H+ (R06941, EC 1.1.1.157). Catalysed by 3-hydroxybutyryl-CoA dehydrogenase: mmgB (CATRI_12900).
(9) 3-Oxoadipyl-CoA <=> Succinyl-CoA. Reaction R00829. No gene is listed for this step.

## Reaction sequence 56
(1) Acetyl-CoA <=> Malonyl-CoA. ATP + Acetyl-CoA + HCO3- <=> ADP + Orthophosphate + Malonyl-CoA (R00742, EC 6.4.1.2). Catalysed by acetyl-CoA/propionyl-CoA/long-chain acyl-CoA carboxylase, biotin carboxylase, biotin carboxyl carrier protein: accC, accA1.
(2) Malonyl-CoA <=> Malonyl-[acyl-carrier protein]. Malonyl-CoA + Acyl-carrier protein <=> CoA + Malonyl-[acyl-carrier protein] (R01626, EC 2.3.1.-). Catalysed by fatty acid synthase, bacteria type: eryA, kasB.
(3) From the substrate of step 1: Acetyl-CoA <=> Acetyl-[acyl-carrier protein]. Acetyl-CoA + Acyl-carrier protein <=> CoA + Acetyl-[acyl-carrier protein] (R01624, EC 2.3.1.-). Catalysed by fatty acid synthase, bacteria type: eryA, kasB.
(4) Acetyl-[acyl-carrier protein] + Malonyl-[acyl-carrier protein] <=> Acetoacetyl-[acp]. Reaction R04355 (eryA, kasB), as in step 1 of reaction sequence 1.

## Reaction sequence 57 (genes listed for only part of it)
(1) GTP <=> (8S)-3',8-Cyclo-7,8-dihydroguanosine 5'-triphosphate. GTP + S-Adenosyl-L-methionine + Reduced acceptor <=> (8S)-3',8-Cyclo-7,8-dihydroguanosine 5'-triphosphate + 5'-Deoxyadenosine + L-Methionine + Acceptor (R09394, EC 4.1.99.22). Catalysed by GTP 3',8-cyclase: moaA (CATRI_05225).
(2) (8S)-3',8-Cyclo-7,8-dihydroguanosine 5'-triphosphate <=> Precursor Z. (8S)-3',8-Cyclo-7,8-dihydroguanosine 5'-triphosphate + H2O <=> Precursor Z + Diphosphate (R11372, EC 4.6.1.17). Catalysed by cyclic pyranopterin monophosphate synthase: moaC2 (CATRI_05215).
(3) Precursor Z <=> Molybdopterin. Precursor Z + 2 Thiocarboxy-[sulfur-carrier protein] <=> Molybdopterin + 2 Sulfur-carrier protein (R09395, EC 2.8.1.12). Catalysed by molybdopterin synthase catalytic subunit: moaE (CATRI_00810).
(4) Molybdopterin <=> Adenylated molybdopterin. Reaction R09726. No gene is listed for this step.
(5) Adenylated molybdopterin <=> Molybdoenzyme molybdenum cofactor. Adenylated molybdopterin + Molybdate <=> Molybdoenzyme molybdenum cofactor + AMP + H2O (R09735, EC 2.10.1.1). Catalysed by molybdopterin molybdotransferase: moeA1 (CATRI_00820), moeA2 (CATRI_03650), moeA3 (CATRI_05220).

## Reaction sequence 58 (genes listed for only part of it)
(1) AMP <=> IMP. Reaction R00181. No gene is listed for this step.
(2) IMP <=> Inosine. IMP + H2O <=> Inosine + Orthophosphate (R01126, EC 3.1.3.5). Catalysed by 5'-nucleotidase: nagD (CATRI_09175).
(3) From the substrate of step 1: AMP <=> Adenosine. AMP + H2O <=> Adenosine + Orthophosphate (R00183, EC 3.1.3.5). Catalysed by 5'-nucleotidase: nagD.
(4) Adenosine <=> Inosine. Adenosine + H2O <=> Inosine + Ammonia (R01560, EC 3.5.4.4). Catalysed by adenosine deaminase: CATRI_02625; purine-nucleoside/S-methyl-5'-thioadenosine phosphorylase / adenosine deaminase: yfiH (CATRI_08675).
(5) Inosine <=> Hypoxanthine. Inosine + Orthophosphate <=> Hypoxanthine + alpha-D-Ribose 1-phosphate (R01863, EC 2.4.2.1). Catalysed by purine-nucleoside phosphorylase: deoD (CATRI_01060); purine-nucleoside/S-methyl-5'-thioadenosine phosphorylase / adenosine deaminase: yfiH.
(6) Hypoxanthine <=> Xanthine. Reaction R01768 or R01769. No gene is listed for this step.
(7) Xanthine <=> Urate. Reaction R02103 or R02107. No gene is listed for this step.

## Reaction sequence 59
(1) Chorismate <=> Prephenate (R01715, EC 5.4.99.5). Catalysed by chorismate mutase: CATRI_03500.
(2) Prephenate <=> Phenylpyruvate. Prephenate <=> Phenylpyruvate + H2O + CO2 (R01373, EC 4.2.1.51). Catalysed by prephenate dehydratase: pheA (CATRI_12540).
(3) Phenylpyruvate <=> L-Phenylalanine. L-Phenylalanine + 2-Oxoglutarate <=> Phenylpyruvate + L-Glutamate (R00694, EC 2.6.1.9). Catalysed by histidinol-phosphate aminotransferase: pat, hisC.

## Reaction sequence 60
(1) Chorismate <=> Prephenate. Reaction R01715 (CATRI_03500), as in step 1 of reaction sequence 59.
(2) Prephenate <=> 3-(4-Hydroxyphenyl)pyruvate. Prephenate + NAD+ <=> 3-(4-Hydroxyphenyl)pyruvate + CO2 + NADH + H+ (R01728, EC 1.3.1.12). Catalysed by prephenate dehydrogenase: CATRI_00920.
(3) 3-(4-Hydroxyphenyl)pyruvate <=> L-Tyrosine. L-Tyrosine + 2-Oxoglutarate <=> 3-(4-Hydroxyphenyl)pyruvate + L-Glutamate (R00734, EC 2.6.1.9). Catalysed by histidinol-phosphate aminotransferase: pat, hisC.

## Reaction sequence 61 (genes listed for only part of it)
(1) L-Glutamate <=> 4-Aminobutanoate. Reaction R00261. No gene is listed for this step.
(2) 4-Aminobutanoate <=> Succinate semialdehyde. 4-Aminobutanoate + 2-Oxoglutarate <=> Succinate semialdehyde + L-Glutamate (R01648, EC 2.6.1.19). Catalysed by 4-aminobutyrate aminotransferase / (S)-3-amino-2-methylpropionate transaminase / 5-aminovalerate transaminase: puuE (CATRI_03810).
(3) Succinate semialdehyde <=> Succinate. Succinate semialdehyde + NAD+ + H2O <=> Succinate + NADH + H+ (R00713, EC 1.2.1.16). Catalysed by succinate-semialdehyde dehydrogenase / glutarate-semialdehyde dehydrogenase: gabD1 (CATRI_00395), gabD2 (CATRI_03005), gabD3 (CATRI_03790), davD (CATRI_03805). Alternatively: Succinate semialdehyde + NADP+ + H2O <=> Succinate + NADPH + H+ (R00714, EC 1.2.1.16, 1.2.1.79). Catalysed by succinate-semialdehyde dehydrogenase / glutarate-semialdehyde dehydrogenase: gabD1, gabD2, gabD3, davD.

## Reaction sequence 62 (genes listed for only part of it)
(1) Pimeloyl-[acyl-carrier protein] <=> 8-Amino-7-oxononanoate. Reaction R10124. No gene is listed for this step.
(2) New starting compound: Pimeloyl-CoA <=> 8-Amino-7-oxononanoate. Reaction R03210. No gene is listed for this step.
(3) 8-Amino-7-oxononanoate <=> 7,8-Diaminononanoate. S-Adenosyl-L-methionine + 8-Amino-7-oxononanoate <=> S-Adenosyl-4-methylthio-2-oxobutanoate + 7,8-Diaminononanoate (R03231, EC 2.6.1.62). Catalysed by adenosylmethionine---8-amino-7-oxononanoate aminotransferase: bioA (CATRI_06120).
(4) 7,8-Diaminononanoate <=> Dethiobiotin. ATP + 7,8-Diaminononanoate + CO2 <=> ADP + Orthophosphate + Dethiobiotin (R03182, EC 6.3.3.3). Catalysed by dethiobiotin synthetase: bioD (CATRI_06125).
(5) Dethiobiotin <=> Biotin. Dethiobiotin + Sulfur donor + 2 S-Adenosyl-L-methionine + 2 e- + 2 H+ <=> Biotin + 2 L-Methionine + 2 5'-Deoxyadenosine (R01078, EC 2.8.1.6). Catalysed by biotin synthase: bioB (CATRI_00375).

## Reaction sequence 63 (genes listed for only part of it)
(1) Sulfate <=> Adenylyl sulfate. ATP + Sulfate <=> Diphosphate + Adenylyl sulfate (R00529, EC 2.7.7.4). Catalysed by sulfate adenylyltransferase subunit 1: cysNC (CATRI_12145); sulfate adenylyltransferase subunit 2: cysD (CATRI_12150).
(2) Adenylyl sulfate <=> 3'-Phosphoadenylyl sulfate. Reaction R00509. No gene is listed for this step.
(3) 3'-Phosphoadenylyl sulfate <=> Sulfite. Thioredoxin + 3'-Phosphoadenylyl sulfate <=> Thioredoxin disulfide + Sulfite + Adenosine 3',5'-bisphosphate (R02021, EC 1.8.4.8). Catalysed by phosphoadenosine phosphosulfate reductase: cysH (CATRI_12155).
(4) Sulfite <=> Hydrogen sulfide. Hydrogen sulfide + 6 Oxidized ferredoxin + 3 H2O <=> Sulfite + 6 Reduced ferredoxin + 6 H+ (R00859, EC 1.8.7.1). Catalysed by sulfite reductase (ferredoxin): sir (CATRI_12160).

## Reaction sequence 64 (genes listed for only part of it)
(1) Nitrate <=> Nitrite. Nitrite + Acceptor + H2O <=> Nitrate + Reduced acceptor (R00798, EC 1.7.99.-). Catalysed by nitrate reductase / nitrite oxidoreductase, alpha subunit: narG (CATRI_05170); nitrate reductase / nitrite oxidoreductase, beta subunit: narY (CATRI_05165); nitrate reductase gamma subunit: narX1 (CATRI_05155).
(2) Nitrite <=> Nitric oxide. Nitric oxide + H2O + Ferricytochrome c <=> Nitrite + Ferrocytochrome c + H+ (R00783, EC 1.7.2.1). Catalysed by nitrite reductase (NO-forming): aniA (CATRI_05205). Alternatively: Nitric oxide + H2O + Oxidized azurin <=> Nitrite + Reduced azurin + H+ (R00785, EC 1.7.2.1). Catalysed by nitrite reductase (NO-forming): aniA.
(3) Nitric oxide <=> Nitrous oxide. Reaction R00294. No gene is listed for this step.
(4) Nitrous oxide <=> Nitrogen. Reaction R02804. No gene is listed for this step.

## Reaction sequence 65 (genes listed for only part of it)
(1) Pyruvate <=> (R)-2-Methylmalate. Reaction R07399. No gene is listed for this step.
(2) (R)-2-Methylmalate <=> 2-Methylmaleate. (R)-2-Methylmalate <=> 2-Methylmaleate + H2O (R03896, EC 4.2.1.35). Catalysed by 3-isopropylmalate/(R)-2-methylmalate dehydratase large subunit: leuC; 3-isopropylmalate/(R)-2-methylmalate dehydratase small subunit: leuD.
(3) 2-Methylmaleate <=> D-erythro-3-Methylmalate. 2-Methylmaleate + H2O <=> D-erythro-3-Methylmalate (R03898, EC 4.2.1.35). Catalysed by 3-isopropylmalate/(R)-2-methylmalate dehydratase large subunit: leuC; 3-isopropylmalate/(R)-2-methylmalate dehydratase small subunit: leuD.
(4) D-erythro-3-Methylmalate <=> 2-Oxobutanoate. 2-Oxobutanoate + CO2 + NADH + H+ <=> D-erythro-3-Methylmalate + NAD+ (R00994, EC 1.1.1.85). Catalysed by 3-isopropylmalate dehydrogenase: leuB.

## Reaction sequence 66 (genes listed for only part of it)
(1) L-Methionine <=> S-Adenosyl-L-methionine. Orthophosphate + Diphosphate + S-Adenosyl-L-methionine <=> ATP + L-Methionine + H2O (R00177, EC 2.5.1.6). Catalysed by S-adenosylmethionine synthetase: metK (CATRI_06980).
(2) S-Adenosyl-L-methionine <=> S-Adenosyl-L-homocysteine. S-Adenosyl-L-methionine + DNA cytosine <=> S-Adenosyl-L-homocysteine + 5-Methylcytosine in DNA (R04858, EC 2.1.1.37). Catalysed by DNA (cytosine-5)-methyltransferase 1: aplIM (CATRI_04925).
(3) S-Adenosyl-L-homocysteine <=> L-Homocysteine. Reaction R00192. No gene is listed for this step.
(4) L-Serine + L-Homocysteine <=> L-Cystathionine. Reaction R01290. No gene is listed for this step.

## Reaction sequence 67
(1) Starch <=> D-Glucose 1-phosphate. Starch + Orthophosphate <=> Amylose + D-Glucose 1-phosphate (R02111, EC 2.4.1.1). Catalysed by glycogen phosphorylase: malP (CATRI_08420); 4-alpha-glucanotransferase: malQ (CATRI_09370).
(2) D-Glucose 1-phosphate <=> D-Glucose 6-phosphate (R08639, EC 5.4.2.2). Catalysed by phosphoglucomutase: pgm.

## Reaction sequence 68 (genes listed for only part of it)
(1) GMP <=> Guanosine. GMP + H2O <=> Guanosine + Orthophosphate (R01227, EC 3.1.3.5). Catalysed by 5'-nucleotidase: nagD.
(2) Guanosine <=> Guanine. Guanosine + Orthophosphate <=> Guanine + alpha-D-Ribose 1-phosphate (R02147, EC 2.4.2.1). Catalysed by purine-nucleoside phosphorylase: deoD; purine-nucleoside/S-methyl-5'-thioadenosine phosphorylase / adenosine deaminase: yfiH.
(3) Guanine <=> Xanthine. Reaction R01676. No gene is listed for this step.
(4) Xanthine <=> Urate. Reaction R02103 or R02107. No gene is listed for this step.

## Further reactions
3-Oxohexanoyl-CoA <=> Butanoyl-CoA + Acetyl-CoA. Acetyl-CoA + Butanoyl-CoA <=> CoA + 3-Oxohexanoyl-CoA (R01177, EC 2.3.1.9). Catalysed by acetyl-CoA C-acetyltransferase: thlA (CATRI_00325), CATRI_09760.
Acetoacetyl-CoA <=> Acetyl-CoA. 2 Acetyl-CoA <=> CoA + Acetoacetyl-CoA (R00238, EC 2.3.1.9). Catalysed by acetyl-CoA C-acetyltransferase: thlA, CATRI_09760.
Propenoyl-CoA <=> Propanoyl-CoA. Propanoyl-CoA + NADP+ <=> Propenoyl-CoA + NADPH + H+ (R00919, EC 1.3.1.-). Catalysed by acrylyl-CoA reductase (NADPH): acuI (CATRI_12945).
Propanoyl-CoA <=> (S)-Methylmalonyl-CoA. ATP + Propanoyl-CoA + HCO3- <=> ADP + Orthophosphate + (S)-Methylmalonyl-CoA (R01859, EC 6.4.1.3). Catalysed by acetyl-CoA/propionyl-CoA/long-chain acyl-CoA carboxylase, biotin carboxylase, biotin carboxyl carrier protein: accC, accA1; propionyl-CoA/long-chain acyl-CoA carboxylase carboxyl transferase subunit: accD1, accD2; acyl-CoA carboxylase epsilon subunit: CATRI_02735.
2-Oxoglutarate <=> L-Glutamate. L-Glutamate + NADP+ + H2O <=> 2-Oxoglutarate + Ammonia + NADPH + H+ (R00248, EC 1.4.1.13, 1.4.1.3, 1.4.1.4). Catalysed by glutamate dehydrogenase (NAD(P)+): gdhA1 (CATRI_03905); glutamate dehydrogenase (NADP+): gdhA2 (CATRI_08395); glutamate synthase (NADPH) large chain: gltB1 (CATRI_00710); glutamate synthase (NADPH) small chain: gltB2 (CATRI_00715).
D-Erythrose 4-phosphate + Glycerone phosphate <=> Sedoheptulose 1,7-bisphosphate. Sedoheptulose 1,7-bisphosphate <=> Glycerone phosphate + D-Erythrose 4-phosphate (R01829, EC 4.1.2.13). Catalysed by fructose-bisphosphate aldolase, class II: fba.
5'-Methylthioadenosine <=> 5-Methylthio-D-ribose. 5'-Methylthioadenosine + H2O <=> Adenine + 5-Methylthio-D-ribose (R01401, EC 3.2.2.9). Catalysed by adenosylhomocysteine nucleosidase: mtnN (CATRI_12120).
5'-Methylthioadenosine <=> S-Methyl-5-thio-D-ribose 1-phosphate. 5'-Methylthioadenosine + Orthophosphate <=> Adenine + S-Methyl-5-thio-D-ribose 1-phosphate (R01402, EC 2.4.2.28). Catalysed by purine-nucleoside/S-methyl-5'-thioadenosine phosphorylase / adenosine deaminase: yfiH.
Uroporphyrinogen III <=> Precorrin 2. 2 S-Adenosyl-L-methionine + Uroporphyrinogen III <=> 2 S-Adenosyl-L-homocysteine + Precorrin 2 (R03194, EC 2.1.1.107). Catalysed by uroporphyrin-III C-methyltransferase: sumT (CATRI_08025); uroporphyrinogen III methyltransferase / synthase: cysG.
Sirohydrochlorin <=> Cobalt-sirohydrochlorin. Sirohydrochlorin + Cobalt ion <=> Cobalt-sirohydrochlorin + 2 H+ (R05807, EC 4.99.1.3). Catalysed by sirohydrochlorin cobaltochelatase: sirB (CATRI_12140).
Dolichyl phosphate D-mannose + [Protein]-L-serine <=> (Man)1 (Ser/Thr)1. Dolichyl phosphate D-mannose + [Protein]-L-serine <=> Dolichyl phosphate + G13027 (R07620, EC 2.4.1.109). Catalysed by dolichyl-phosphate-mannose-protein mannosyltransferase: pmt (CATRI_03680).
5-Aminopentanoate <=> 5-Oxopentanoate. 5-Aminopentanoate + 2-Oxoglutarate <=> 5-Oxopentanoate + L-Glutamate (R02274, EC 2.6.1.48). Catalysed by 4-aminobutyrate aminotransferase / (S)-3-amino-2-methylpropionate transaminase / 5-aminovalerate transaminase: puuE.
5-Oxopentanoate <=> Glutarate. 5-Oxopentanoate + NAD+ + H2O <=> Glutarate + NADH + H+ (R02401, EC 1.2.1.20). Catalysed by succinate-semialdehyde dehydrogenase / glutarate-semialdehyde dehydrogenase: gabD1, gabD2, gabD3, davD.
L-2-Aminoadipate 6-semialdehyde <=> L-2-Aminoadipate (R13037). Catalysed by L-aminoadipate-semialdehyde dehydrogenase: gabD4 (CATRI_03900).
Precorrin 3A <=> Precorrin 3B. Precorrin 3A + Oxygen + NADH + H+ <=> Precorrin 3B + NAD+ + H2O (R05217, EC 1.14.13.83). Catalysed by precorrin-3B synthase: CATRI_06485.
D-Glycerate <=> 2-Phospho-D-glycerate. D-Glycerate + ATP <=> 2-Phospho-D-glycerate + ADP (R08572, EC 2.7.1.165). Catalysed by glycerate 2-kinase: glxK (CATRI_08400), garK (CATRI_09905).
2-Phosphoglycolate <=> Glycolate. 2-Phosphoglycolate + H2O <=> Glycolate + Orthophosphate (R01334, EC 3.1.3.18). Catalysed by phosphoglycolate phosphatase: CATRI_09105.
2-Methoxy-6-all-trans-polyprenyl-1,4-benzoquinol <=> 5-Methoxy-2-methyl-3-(all-trans-polyprenyl)benzene-1,4-diol. S-Adenosyl-L-methionine + 2-Methoxy-6-all-trans-polyprenyl-1,4-benzoquinol <=> S-Adenosyl-L-homocysteine + 5-Methoxy-2-methyl-3-(all-trans-polyprenyl)benzene-1,4-diol (R09737, EC 2.1.1.201). Catalysed by demethylmenaquinone methyltransferase / 2-methoxy-6-polyprenyl-1,4-benzoquinol methylase: ubiE1.
UDP-glucose <=> UDP-glucuronate. UDP-glucose + H2O + 2 NAD+ <=> UDP-glucuronate + 2 NADH + 2 H+ (R00286, EC 1.1.1.22). Catalysed by UDPglucose 6-dehydrogenase: tuaD (CATRI_12255).
Dimethylbenzimidazole <=> N1-(5-Phospho-alpha-D-ribosyl)-5,6-dimethylbenzimidazole. Nicotinate D-ribonucleotide + Dimethylbenzimidazole <=> Nicotinate + N1-(5-Phospho-alpha-D-ribosyl)-5,6-dimethylbenzimidazole + H+ (R04148, EC 2.4.2.21). Catalysed by nicotinate-nucleotide--dimethylbenzimidazole phosphoribosyltransferase: cobT (CATRI_08885).
N1-(5-Phospho-alpha-D-ribosyl)-5,6-dimethylbenzimidazole <=> alpha-Ribazole. N1-(5-Phospho-alpha-D-ribosyl)-5,6-dimethylbenzimidazole + H2O <=> alpha-Ribazole + Orthophosphate (R04594, EC 3.1.3.73). Catalysed by ribonuclease H / adenosylcobalamin/alpha-ribazole phosphatase: pspA (CATRI_09090).
Nicotinate D-ribonucleotide <=> Deamino-NAD+. ATP + Nicotinate D-ribonucleotide <=> Diphosphate + Deamino-NAD+ (R03005, EC 2.7.7.18). Catalysed by nicotinate-nucleotide adenylyltransferase: nadD (CATRI_09635).
Deamino-NAD+ <=> NAD+. ATP + Deamino-NAD+ + Ammonia <=> AMP + Diphosphate + NAD+ (R00189, EC 6.3.1.5). Catalysed by NAD+ synthase: nadE (CATRI_10775).
L-Leucine <=> 4-Methyl-2-oxopentanoate. L-Leucine + 2-Oxoglutarate <=> 4-Methyl-2-oxopentanoate + L-Glutamate (R01090, EC 2.6.1.42). Catalysed by branched-chain amino acid aminotransferase: ilvE1.
Pyruvate <=> L-Alanine. L-Alanine + 2-Oxoglutarate <=> Pyruvate + L-Glutamate (R00258, EC 2.6.1.2). Catalysed by alanine-synthesizing transaminase: alaA (CATRI_12245).
Anthraniloyl-CoA <=> 2-Methylquinolin-4-ol. Anthraniloyl-CoA + 2 Malonyl-CoA <=> 2-Methylquinolin-4-ol + 3 CO2 + 3 CoA (R12049, EC 2.3.1.-). Catalysed by acyl carrier protein: acpM (CATRI_09170).
Indoleglycerol phosphate <=> Indole. Indoleglycerol phosphate <=> Indole + D-Glyceraldehyde 3-phosphate (R02340, EC 4.2.1.20). Catalysed by tryptophan synthase alpha chain: trpA; tryptophan synthase beta chain: trpB1, trpB2.
L-2-Amino-6-oxoheptanedioate <=> meso-2,6-Diaminoheptanedioate. meso-2,6-Diaminoheptanedioate + NADP+ + H2O <=> L-2-Amino-6-oxoheptanedioate + Ammonia + NADPH + H+ (R02755, EC 1.4.1.16). Catalysed by diaminopimelate dehydrogenase: ddh (CATRI_11280).
5,10-Methylenetetrahydrofolate <=> 5-Methyltetrahydrofolate. 5-Methyltetrahydrofolate + NAD+ <=> 5,10-Methylenetetrahydrofolate + NADH + H+ (R07168, EC 1.5.1.54). Catalysed by methylenetetrahydrofolate reductase (NADH): metF (CATRI_00210).
2-Oxo-3-hydroxy-4-phosphobutanoate <=> O-Phospho-4-hydroxy-L-threonine. O-Phospho-4-hydroxy-L-threonine + 2-Oxoglutarate <=> 2-Oxo-3-hydroxy-4-phosphobutanoate + L-Glutamate (R05085, EC 2.6.1.52). Catalysed by phosphoserine aminotransferase: serC.
Thiamin monophosphate <=> Thiamine. Thiamin monophosphate + H2O <=> Thiamine + Orthophosphate (R02135, EC 3.1.3.100). Catalysed by ribosome biogenesis GTPase / thiamine phosphate phosphatase: rsgA (CATRI_03035).
L-Threonine <=> 2-Oxobutanoate. L-Threonine <=> 2-Oxobutanoate + Ammonia (R00996, EC 4.3.1.19). Catalysed by threonine dehydratase: ilvA (CATRI_08585).
S-Adenosyl-L-homocysteine <=> S-Ribosyl-L-homocysteine. S-Adenosyl-L-homocysteine + H2O <=> S-Ribosyl-L-homocysteine + Adenine (R00194, EC 3.2.2.9). Catalysed by adenosylhomocysteine nucleosidase: mtnN.
Ammonia <=> L-Glutamine. ATP + L-Glutamate + Ammonia <=> ADP + Orthophosphate + L-Glutamine (R00253, EC 6.3.1.2). Catalysed by glutamine synthetase: glnA1 (CATRI_08960), glnA2 (CATRI_09055).
(2R)-3-Sulfolactate <=> 3-Sulfopyruvate. (2R)-3-Sulfolactate + NAD+ <=> 3-Sulfopyruvate + NADH + H+ (R07136, EC 1.1.1.37). Catalysed by malate dehydrogenase: mdh.
O-Phospho-L-homoserine <=> L-Threonine. O-Phospho-L-homoserine + H2O <=> L-Threonine + Orthophosphate (R01466, EC 4.2.3.1). Catalysed by threonine synthase: thrC (CATRI_09030).
2-Hydroxy-5-carboxymethylmuconate semialdehyde <=> 5-Carboxymethyl-2-hydroxymuconate. 2-Hydroxy-5-carboxymethylmuconate semialdehyde + NAD+ + H2O <=> 5-Carboxymethyl-2-hydroxymuconate + NADH + H+ (R04418, EC 1.2.1.60). Catalysed by 5-carboxymethyl-2-hydroxymuconic-semialdehyde dehydrogenase: puuC (CATRI_00885).
Acetoacetate <=> (R)-3-Hydroxybutanoate. (R)-3-Hydroxybutanoate + NAD+ <=> Acetoacetate + NADH + H+ (R01361, EC 1.1.1.30). Catalysed by 3-hydroxybutyrate dehydrogenase: bdhA (CATRI_00310).
L-Serine <=> Pyruvate. L-Serine <=> Pyruvate + Ammonia (R00220, EC 4.3.1.17, 4.3.1.19). Catalysed by L-serine dehydratase: sdaB (CATRI_07160); threonine dehydratase: ilvA.
8-Amino-7-(carboxyamino)nonanoate <=> Dethiobiotin. 8-Amino-7-(carboxyamino)nonanoate + ATP <=> Dethiobiotin + ADP + Orthophosphate (R12934, EC 6.3.3.3). Catalysed by dethiobiotin synthetase: bioD.
L-Glutamate + L-Cysteine <=> gamma-L-Glutamyl-L-cysteine. ATP + L-Glutamate + L-Cysteine <=> ADP + Orthophosphate + gamma-L-Glutamyl-L-cysteine (R00894, EC 6.3.2.2). Catalysed by glutamate---cysteine ligase / carboxylate-amine ligase: ybdK2 (CATRI_11695).
UDP-N-acetyl-alpha-D-glucosamine <=> UDP-N-acetyl-2-amino-2-deoxy-D-glucuronate. UDP-N-acetyl-alpha-D-glucosamine + 2 NAD+ + H2O <=> UDP-N-acetyl-2-amino-2-deoxy-D-glucuronate + 2 NADH + 2 H+ (R00421, EC 1.1.1.136). Catalysed by UDP-N-acetyl-D-glucosamine dehydrogenase: wbpA (CATRI_12345).
1D-myo-Inositol 3-phosphate <=> myo-Inositol. 1D-myo-Inositol 3-phosphate + H2O <=> myo-Inositol + Orthophosphate (R01187, EC 3.1.3.25). Catalysed by myo-inositol-1(or 4)-monophosphatase: suhB2 (CATRI_07530), impA (CATRI_08455).
alpha-D-Galactose <=> alpha-D-Galactose 1-phosphate. ATP + alpha-D-Galactose <=> ADP + alpha-D-Galactose 1-phosphate (R01092, EC 2.7.1.6). Catalysed by galactokinase: galK (CATRI_09075).
1-Acyl-sn-glycerol 3-phosphate <=> Phosphatidate. Phosphatidate + CoA <=> 1-Acyl-sn-glycerol 3-phosphate + Acyl-CoA (R02241, EC 2.3.1.51). Catalysed by 1-acyl-sn-glycerol-3-phosphate acyltransferase: plsC1 (CATRI_08810).
1,2-Diacyl-sn-glycerol <=> Triacylglycerol. Triacylglycerol + CoA <=> 1,2-Diacyl-sn-glycerol + Acyl-CoA (R02251, EC 2.3.1.20). Catalysed by diacylglycerol O-acyltransferase / trehalose O-mycolyltransferase / mycolyltransferase Ag85: fbpC2.
(S)-1-Pyrroline-5-carboxylate <=> L-Proline. L-Proline + NAD+ <=> (S)-1-Pyrroline-5-carboxylate + NADH + H+ (R01248, EC 1.5.1.2). Catalysed by pyrroline-5-carboxylate reductase: proC.
Phosphatidate <=> CDP-diacylglycerol. CTP + Phosphatidate <=> Diphosphate + CDP-diacylglycerol (R01799, EC 2.7.7.41). Catalysed by phosphatidate cytidylyltransferase: cdsA (CATRI_08105).
Fe-coproporphyrin III <=> Heme. Fe-coproporphyrin III + 2 S-Adenosyl-L-methionine <=> Heme + 2 CO2 + 2 5'-Deoxyadenosine + 2 L-Methionine (R12002, EC 1.3.98.6). Catalysed by AdoMet-dependent heme synthase: albA (CATRI_03745).
L-Arogenate <=> L-Phenylalanine. L-Arogenate <=> L-Phenylalanine + H2O + CO2 (R00691, EC 4.2.1.51). Catalysed by prephenate dehydratase: pheA.
Nitrate <=> Nitrite. Nitrate + Hydroquinone <=> Nitrite + Quinone + H2O (R09497, EC 1.7.5.1). Catalysed by nitrate reductase / nitrite oxidoreductase, alpha subunit: narG; nitrate reductase / nitrite oxidoreductase, beta subunit: narY; nitrate reductase gamma subunit: narX1.
Hexadecanoic acid <=> Palmitoyl-CoA. ATP + Hexadecanoic acid + CoA <=> AMP + Palmitoyl-CoA + Diphosphate (R01280, EC 6.2.1.3). Catalysed by long-chain-fatty-acid---CoA ligase: fadD (CATRI_01520), CATRI_09365.
D-Ribose 5-phosphate <=> 5-Phospho-alpha-D-ribose 1-diphosphate. ATP + D-Ribose 5-phosphate <=> AMP + 5-Phospho-alpha-D-ribose 1-diphosphate (R01049, EC 2.7.6.1). Catalysed by ribose-phosphate pyrophosphokinase: prs (CATRI_03980).
D-Ribose 5-phosphate + D-Glyceraldehyde 3-phosphate + L-Glutamine <=> Pyridoxal phosphate. D-Ribose 5-phosphate + D-Glyceraldehyde 3-phosphate + L-Glutamine <=> Pyridoxal phosphate + L-Glutamate + 3 H2O + Orthophosphate (R10089, EC 4.3.3.6). Catalysed by pyridoxal 5'-phosphate synthase pdxS subunit: pdxS (CATRI_07260).
2-Oxoadipate <=> Glutaryl-CoA. 2-Oxoadipate + CoA + NAD+ <=> Glutaryl-CoA + CO2 + NADH + H+ (R01933, EC 1.2.1.-). Catalysed by dihydrolipoyl dehydrogenase: lpd.
Malonyl-[acyl-carrier protein] + Hexadecanoyl-[acp] <=> 3-Oxostearoyl-[acp]. Hexadecanoyl-[acp] + Malonyl-[acyl-carrier protein] <=> 3-Oxostearoyl-[acp] + Acyl-carrier protein + CO2 (R07762, EC 2.3.1.-). Catalysed by fatty acid synthase, bacteria type: eryA, kasB.
3-Oxostearoyl-[acp] <=> (3R)-3-Hydroxyoctadecanoyl-[acyl-carrier protein]. 3-Oxostearoyl-[acp] + NADPH + H+ <=> (3R)-3-Hydroxyoctadecanoyl-[acyl-carrier protein] + NADP+ (R07763, EC 2.3.1.-). Catalysed by fatty acid synthase, bacteria type: eryA, kasB.
(3R)-3-Hydroxyoctadecanoyl-[acyl-carrier protein] <=> (2E)-Octadecenoyl-[acp]. (3R)-3-Hydroxyoctadecanoyl-[acyl-carrier protein] <=> (2E)-Octadecenoyl-[acp] + H2O (R07764, EC 2.3.1.-). Catalysed by fatty acid synthase, bacteria type: eryA, kasB.
(2E)-Octadecenoyl-[acp] <=> Octadecanoyl-[acyl-carrier protein]. (2E)-Octadecenoyl-[acp] + NADH + H+ <=> Octadecanoyl-[acyl-carrier protein] + NAD+ (R07765, EC 2.3.1.-). Catalysed by fatty acid synthase, bacteria type: eryA, kasB.
Octanoic acid <=> [Lipoyl-carrier protein E2]-N6-octanoyl-L-lysine. ATP + Octanoic acid + Lipoyl-carrier protein E2 <=> [Lipoyl-carrier protein E2]-N6-octanoyl-L-lysine + AMP + Diphosphate (R12429, EC 6.3.1.20). Catalysed by lipoate---protein ligase: lplA (CATRI_04490).
Retinol <=> Retinal. Retinol + NAD+ <=> Retinal + NADH + H+ (R02124, EC 1.1.1.1). Catalysed by alcohol dehydrogenase, propanol-preferring: adh (CATRI_11960).
CoA <=> Acyl-carrier protein. CoA + Apo-[acyl-carrier protein] <=> Adenosine 3',5'-bisphosphate + Acyl-carrier protein (R01625, EC 2.7.8.7). Catalysed by holo-[acyl-carrier protein] synthase: acpS (CATRI_10120); enterobactin synthetase component D / holo-[acyl-carrier protein] synthase: npt (CATRI_07905).
Acyl-carrier protein <=> Pantetheine 4'-phosphate. Acyl-carrier protein + H2O <=> Pantetheine 4'-phosphate + Apo-[acyl-carrier protein] (R01623, EC 3.1.4.14). Catalysed by [acyl-carrier-protein] phosphodiesterase: CATRI_07910.
Hexadecanoyl-[acp] <=> Palmitoyl-CoA. Hexadecanoyl-[acp] + CoA <=> Palmitoyl-CoA + Acyl-carrier protein (R10700, EC 2.3.1.-). Catalysed by fatty acid synthase, bacteria type: eryA, kasB.
Acetoacetyl-CoA <=> Acetoacetate. Succinyl-CoA + Acetoacetate <=> Succinate + Acetoacetyl-CoA (R00410, EC 2.8.3.5). Catalysed by 3-oxoacid CoA-transferase subunit A: scoA1 (CATRI_00315), scoA2 (CATRI_09750); 3-oxoacid CoA-transferase subunit B: scoB1 (CATRI_00320), scoB2 (CATRI_09745).
Acetoacetyl-CoA <=> (S)-3-Hydroxybutanoyl-CoA. (S)-3-Hydroxybutanoyl-CoA + NADP+ <=> Acetoacetyl-CoA + NADPH + H+ (R01976, EC 1.1.1.157). Catalysed by 3-hydroxybutyryl-CoA dehydrogenase: mmgB.
3-Oxopropanoate <=> beta-Alanine. beta-Alanine + 2-Oxoglutarate <=> 3-Oxopropanoate + L-Glutamate (R00908, EC 2.6.1.19, 2.6.1.55). Catalysed by 4-aminobutyrate aminotransferase / (S)-3-amino-2-methylpropionate transaminase / 5-aminovalerate transaminase: puuE; taurine---2-oxoglutarate transaminase: davT (CATRI_00405).
Propanoyl-CoA <=> Propanoyl phosphate. Propanoyl-CoA + Orthophosphate <=> Propanoyl phosphate + CoA (R00921, EC 2.3.1.8). Catalysed by phosphate acetyltransferase: pta.
2-Chloro-3-oxoadipate <=> 2,5-Dichloro-4-oxohex-2-enedioate. 2,5-Dichloro-4-oxohex-2-enedioate + 2 NADH + 2 H+ <=> 2-Chloro-3-oxoadipate + Hydrochloric acid + 2 NAD+ (R06848, EC 1.3.1.32). Catalysed by maleylacetate reductase: tfdF (CATRI_02320).
Fumarate <=> L-Aspartate. L-Aspartate <=> Fumarate + Ammonia (R00490, EC 4.3.1.1). Catalysed by aspartate ammonia-lyase: aspA (CATRI_06595).

The pathway described above: Metabolic pathways - Corynebacterium atrinae
KEGG pathway catr01100
